# Cardiolipin Biosynthesis CL(13:0/13:0/i-17:0/i-19:0) (SMP0225432)

Organism: Homo sapiens
Category: Metabolite Pathway / Metabolic

## Reactions among these elements
1. Dihydroxyacetone phosphate + NADH => Glycerol 3-phosphate + NAD; catalyst: Glycerol-3-phosphate dehydrogenase [NAD(+)], cytoplasmic (GPD1)

## Proteins
Glycerol-3-phosphate dehydrogenase [NAD(+)], cytoplasmic (GPD1, P21695); 1-Acyl-sn-glycerol-3-phosphate acyltransferase epsilon (AGPAT5, Q9NUQ2); Phosphatidate cytidylyltransferase 2 (CDS2, O95674); CDP-diacylglycerol--glycerol-3-phosphate 3-phosphatidyltransferase, mitochondrial (PGS1, Q32NB8); Phosphatidylglycerophosphatase and protein-tyrosine phosphatase 1 (PTPMT1, Q8WUK0); Cardiolipin synthase (CRLS1, Q9UJA2); Glycerol-3-phosphate acyltransferase

## Genes in the diagram
GPAM

## Metabolites
CDP-DG(i-17:0/i-19:0); Coenzyme A; Cytidine monophosphate; Cytidine triphosphate; Dihydroxyacetone phosphate; Glycerol 3-phosphate; Hydrogen Ion; NAD; NADH; PG(16:0/16:0); Phosphate; Pyrophosphate; Tridecanoyl-CoA; Water

## Description
Cardiolipin (CL) is an important component of the inner mitochondrial membrane where it constitutes about 20% of the total lipid composition. It is essential for the optimal function of numerous enzymes that are involved in mitochondrial energy metabolism (Wikipedia). Cardiolipin biosynthesis occurs mainly in the mitochondria, but there also exists an alternative synthesis route for CDP-diacylglycerol that takes place in the endoplasmic reticulum. This second route may supplement this pathway. All membrane-localized enzymes are coloured dark green in the image. First, dihydroxyacetone phosphate (or glycerone phosphate) from glycolysis is used by the cytosolic enzyme glycerol-3-phosphate dehydrogenase [NAD(+)] to synthesize sn-glycerol 3-phosphate. Second, the mitochondrial outer membrane enzyme glycerol-3-phosphate acyltransferase esterifies an acyl-group to the sn-1 position of sn-glycerol 3-phosphate to form 1-acyl-sn-glycerol 3-phosphate (lysophosphatidic acid or LPA). Third, the enzyme 1-acyl-sn-glycerol-3-phosphate acyltransferase converts LPA into phosphatidic acid (PA or 1,2-diacyl-sn-glycerol 3-phosphate) by esterifying an acyl-group to the sn-2 position of the glycerol backbone. PA is then transferred to the inner mitochondrial membrane to continue cardiolipin synthesis. Fourth, magnesium-dependent phosphatidate cytidylyltransferase catalyzes the conversion of PA into CDP-diacylglycerol. Fifth, CDP-diacylglycerol--glycerol-3-phosphate 3-phosphatidyltransferase synthesizes phosphatidylglycerophosphate (PGP). Sixth, phosphatidylglycerophosphatase and protein-tyrosine phosphatase dephosphorylates PGP to form phosphatidylglycerol (PG). Last, cardiolipin synthase catalyzes the synthesis of cardiolipin by transferring a phosphatidyl group from a second CDP-diacylglycerol to PG. It requires a divalent metal cation cofactor.

## References
PMID 16678169, PMID 21173190, PMID 22409430, PMID 18238778, PMID 16460752, PMID 24549054, PMID 7772607, PMID 14702039, PMID 17974005